Pathway: Citrate cycle (TCA cycle) - Leuconostoc mesenteroides subsp. mesenteroides J18
KEGG pathway lmm00020
Organism: Leuconostoc mesenteroides subsp. mesenteroides J18 (Prokaryotes > Bacteria > Bacilli > Leuconostoc)
Genes are placed on KEGG's reference pathway by orthology. The organism may not use every step.
Class: Metabolism > Carbohydrate metabolism

## Pyruvate oxidation, pyruvate => acetyl-CoA (module M00307, complete in this genome)
(1) Pyruvate + Thiamin diphosphate => 2-(alpha-Hydroxyethyl)thiamine diphosphate. Pyruvate + Thiamin diphosphate <=> 2-(alpha-Hydroxyethyl)thiamine diphosphate + CO2 (R00014, EC 1.2.4.1). Catalysed by pyruvate dehydrogenase E1 component subunit alpha: MI1_03375; pyruvate dehydrogenase E1 component subunit beta: MI1_03380.
(2) 2-(alpha-Hydroxyethyl)thiamine diphosphate + Enzyme N6-(lipoyl)lysine <=> [Dihydrolipoyllysine-residue acetyltransferase] S-acetyldihydrolipoyllysine + Thiamin diphosphate (R03270, EC 1.2.4.1). Catalysed by pyruvate dehydrogenase E1 component subunit alpha: MI1_03375; pyruvate dehydrogenase E1 component subunit beta: MI1_03380.
(3) [Dihydrolipoyllysine-residue acetyltransferase] S-acetyldihydrolipoyllysine <=> Acetyl-CoA + Enzyme N6-(dihydrolipoyl)lysine. Acetyl-CoA + Enzyme N6-(dihydrolipoyl)lysine <=> CoA + [Dihydrolipoyllysine-residue acetyltransferase] S-acetyldihydrolipoyllysine (R02569, EC 2.3.1.12). Catalysed by pyruvate dehydrogenase E2 component (dihydrolipoyllysine-residue acetyltransferase): MI1_03385.
  Alternative to steps 1-3: Pyruvate => Acetyl-CoA. Pyruvate + CoA + NAD+ <=> Acetyl-CoA + CO2 + NADH + H+ (R00209, EC 1.2.1.104). Catalysed by pyruvate dehydrogenase E1 component subunit alpha: MI1_03375; pyruvate dehydrogenase E1 component subunit beta: MI1_03380; dihydrolipoyl dehydrogenase: MI1_03390; pyruvate dehydrogenase E2 component (dihydrolipoyllysine-residue acetyltransferase): MI1_03385.
(4) Enzyme N6-(dihydrolipoyl)lysine <=> Enzyme N6-(lipoyl)lysine. Enzyme N6-(dihydrolipoyl)lysine + NAD+ <=> Enzyme N6-(lipoyl)lysine + NADH + H+ (R07618, EC 1.8.1.4). Catalysed by dihydrolipoyl dehydrogenase: MI1_03390.

## Modules complete in this genome
  Pyruvate oxidation, pyruvate => acetyl-CoA (M00307)
